Miscellaneous in Klebsiella pneumoniae subsp pneumoniae KPNIH11
Subsystem of AGORA2 Klebsiella pneumoniae subsp pneumoniae KPNIH11, a genome-scale metabolic model of Klebsiella pneumoniae subsp pneumoniae KPNIH11, version 2.01. It holds 18 reactions and 43 genes.
Reactions are grouped by the subsystem they have in other AGORA2 strains.

reaction | equation | compartment | EC | gene rule | PMID
AAPAT: ADP:alpha-D-aldose-1-phosphate adenylyltransferase | ADP + beta-L-Aldose 1-phosphate <-> ADP-aldose + hydrogenphosphate | cytoplasm | - | WP_002915159.1 | -
AMDH: Amide hydrolase | Amide + Water <-> R total + Ammonium | cytoplasm | - | KPNIH11_RS15515 or KPNIH11_RS11130 or WP_002883011.1 | -
CSDPGS: cyclic 2,3-diphosphoglycerate synthase | 2,3-bisphosphonato-D-glycerate(5-) + ATP + proton <-> ADP + Cyclic 2,3-bisphospho-D-glycerate + hydrogenphosphate | cytoplasm | - | KPNIH11_RS21595 or WP_002915113.1 | -
GLYALDPP: D-Glyceraldehyde 3-phosphate phosphatase | L-arginine + Glyceraldehyde 3-phosphate <-> proton + L-N2-(2-Carboxyethyl)arginine + hydrogenphosphate | cytoplasm | - | WP_002918382.1 or KPNIH11_RS14465 | -
H2CO3D: Carboxylic Acid Dissociation | Carbon dioxide + Water <-> proton + Bicarbonate | cytoplasm | 4.2.1.1 | KPNIH11_RS02930 or KPNIH11_RS09725 or WP_004152196.1 or KPNIH11_RS08185 or WP_002907811.1 or WP_002888821.1 or WP_004152949.1 | -
HMR_9492: Peptidylproline Cis-Trans-Isomerase | Peptidylproline-(Omega=0) <-> Peptidylproline-(Omega=180) | cytoplasm | 5.2.1.8 | WP_002891856.1 or WP_002920140.1 | -
HMR_9522: Aminoacyl-tRNA Aminoacylhydrolase | N-Substituted-Aminoacyl-tRNA + Water -> N-Substituted-Amino-Acid + tRNA | cytoplasm | 3.1.1.29 | KPNIH11_RS06755 | -
HMR_9532: Peptide-L-Aspartate, 2-Oxoglutarate:Oxygen Oxidoreductase (3-Hydroxylating) | Peptide-L-Aspartate + 2-Oxoglutarate + O2 -> Peptide-3-Hydroxy-L-Aspartate + Carbon dioxide + Succinate | cytoplasm | 1.14.11.16 | WP_004188912.1 | -
HMR_9801: GTP:5-Hydroxy-L-Lysine O-Phosphotransferase | GTP + erythro-5-hydroxy-L-lysinium(1+) <-> 5-phosphonooxy-L-lysine + GDP | cytoplasm | 2.7.1.81 | WP_002913833.1 | -
OACL: 2-Oxo-acid carboxy-lyase | 2-Oxocarboxylate + proton <-> Aldehyde + Carbon dioxide | cytoplasm | - | KPNIH11_RS26365 | -
POHNADOR: primary_alcohol:NAD+ oxidoreductase | Primary alcohol + Nicotinamide adenine dinucleotide <-> Aldehyde + proton + Nicotinamide adenine dinucleotide - reduced | cytoplasm | - | KPNIH11_RS0128800 or KPNIH11_RS15000 or WP_002904422.1 or KPNIH11_RS07790 or KPNIH11_RS18090 or KPNIH11_RS13920 or WP_004151427.1 or KPNIH11_RS16070 or WP_004151164.1 or KPNIH11_RS02940 or WP_002901258.1 or WP_002886990.1 or WP_002901714.1 or WP_004151585.1 | -
OHNADOR: alcohol:NAD+ oxidoreductase | 2-Hydroxymethylnaphthalene + Nicotinamide adenine dinucleotide <-> 2-Naphthaldehyde + proton + Nicotinamide adenine dinucleotide - reduced | cytoplasm | - | WP_004151585.1 or WP_002901714.1 or WP_002886990.1 or KPNIH11_RS02940 or WP_002901258.1 or WP_004151164.1 or KPNIH11_RS16070 or WP_004151427.1 or KPNIH11_RS18090 or KPNIH11_RS13920 or KPNIH11_RS0128800 or KPNIH11_RS15000 or WP_002904422.1 or KPNIH11_RS07790 | -
OHOR: alcohol:NAD+ oxidoreductase | 1-Hydroxymethylnaphthalene + Nicotinamide adenine dinucleotide <-> 1-Naphthaldehyde + proton + Nicotinamide adenine dinucleotide - reduced | cytoplasm | - | WP_002901714.1 or WP_002886990.1 or WP_004151585.1 or KPNIH11_RS02940 or WP_002901258.1 or KPNIH11_RS16070 or WP_004151427.1 or WP_004151164.1 or WP_002904422.1 or KPNIH11_RS15000 or KPNIH11_RS07790 or KPNIH11_RS0128800 or KPNIH11_RS13920 or KPNIH11_RS18090 | -
OPMEPH: Orthophosphoric-monoester phosphohydrolase (alkaline optimum) | Water + Phosphate monoester <-> proton + alcohol + hydrogenphosphate | cytoplasm | - | WP_002895889.1 or WP_004151530.1 | -
PDT: NAD+:peptide-diphthamide N-(ADP-D-ribosyl)transferase | Nicotinamide adenine dinucleotide + Peptide diphthamide <-> proton + Nicotinamide + Peptide N-(ADP-D-ribosyl)diphthamide | cytoplasm | - | WP_002887787.1 or KPNIH11_RS22340 | -
PPH: [Acetyl-CoA carboxylase] phosphate phosphohydrolase | [Acetyl-CoA carboxylase] phosphate + Water <-> [Acetyl-CoA carboxylase] + proton + hydrogenphosphate | cytoplasm | - | WP_004152837.1 | -
PRDX: Peroxidase (Multiple Substrates) | Hydrogen peroxide + methanol -> formaldehyde + 2 Water | cytoplasm | 1.11.1.21, 1.11.1.6, 1.11.1.7 | KPNIH11_RS09910 or KPNIH11_RS10645 or WP_002898921.1 or KPNIH11_RS10645 | -
SOHOR: Secondary_alcohol:NAD+ oxidoreductase | Secondary alcohol + Nicotinamide adenine dinucleotide <-> proton + Ketone + Nicotinamide adenine dinucleotide - reduced | cytoplasm | - | WP_002901258.1 or KPNIH11_RS02940 or WP_004151585.1 or WP_002901714.1 or WP_002886990.1 or KPNIH11_RS13920 or KPNIH11_RS18090 or KPNIH11_RS07790 or WP_002904422.1 or KPNIH11_RS15000 or KPNIH11_RS0128800 or WP_004151164.1 or KPNIH11_RS16070 or WP_004151427.1 | -

Genes: WP_002915159.1, KPNIH11_RS15515, KPNIH11_RS11130, WP_002883011.1, KPNIH11_RS21595, WP_002915113.1, WP_002918382.1, KPNIH11_RS14465, KPNIH11_RS02930, KPNIH11_RS09725, WP_004152196.1, KPNIH11_RS08185, WP_002907811.1, WP_002888821.1, WP_004152949.1, WP_002891856.1, WP_002920140.1, KPNIH11_RS06755, WP_004188912.1, WP_002913833.1, KPNIH11_RS26365, WP_004151585.1, WP_002901714.1, WP_002886990.1, KPNIH11_RS02940, WP_002901258.1, WP_004151164.1, KPNIH11_RS16070, WP_004151427.1, KPNIH11_RS18090, KPNIH11_RS13920, KPNIH11_RS0128800, KPNIH11_RS15000, WP_002904422.1, KPNIH11_RS07790, WP_002895889.1, WP_004151530.1, WP_002887787.1, KPNIH11_RS22340, WP_004152837.1, KPNIH11_RS09910, KPNIH11_RS10645, WP_002898921.1